One subsystem of AGORA2 Salmonella enterica subsp enterica serovar Dublin str 3246, a genome-scale metabolic model of Salmonella enterica subsp enterica serovar Dublin str 3246, version 2.01: 7 reactions and 11 genes.

reaction | equation | compartment | EC | gene rule | PMID
N-acetylglutamate synthase | Acetyl-CoA + L-glutamate → N-acetyl-L-glutamate(2-) + CoA + H+ | cytosol | 2.3.1.1 | 909945.3.3239_1.peg | -
Acetylornithine deacetylase, reversible | N(2)-acetyl-L-ornithine + H2O ⇌ Acetate + Ornithine | cytosol | 3.5.1.14, 3.5.1.16 | 909945.3.2006_10.peg or 909945.3.3025_14.peg or 909945.3.3026_14.peg or 909945.3.3740_8.peg | -
ornithine carbamoyltransferase | Carbamoyl phosphate + Ornithine ⇌ L-citrulline + H+ + phosphate | cytosol | 2.1.3.3 | 909945.3.4712_21.peg or 909945.3.4719_21.peg | -
Ornithine Decarboxylase | H+ + Ornithine → CO2 + Putrescine | cytosol | 4.1.1.17 | SD3246_RS11275 or SD3246_RS22390 | -
Spermidine Synthase | S-Adenosylmethioninamine + Putrescine → 5-Methylthioadenosine + H+ + Spermidine | cytosol | 2.5.1.16 | SD3246_RS08615 | -
N-acetyl-g-glutamyl-phosphate reductase | 2-acetamido-5-oxopentanoate + NADP+ + phosphate ⇌ N-acetyl-L-gamma-glutamyl phosphate(3-) + H+ + NADPH | cytosol | 1.2.1.38 | 909945.3.4411.peg | -
L-Glutamate 5-Semialdehyde Dehydratase (Spontaneous) | L-Glutamate 5-semialdehyde → 1-Pyrroline-5-carboxylate + H2O + H+ | cytosol | - | - | -

Subsystem: Urea cycle